Arginine and proline metabolism in Komagataella phaffii GS115
Subsystem of P. pastoris model iMT1026 v3 (27410/group-assignment-2021-group-8-malonic-acid-in-k-phaffii), a genome-scale metabolic model of Komagataella phaffii GS115. It holds 6 reactions and 4 genes.

1. acetylornithine deacetylase, EC 3.5.1.14
   H2O + N-Acetylornithine => Acetate + Ornithine  (cytosol)
   Genes: PAS_chr1-1_0129 Closed in the default model.

2. 2-dehydro-3-deoxy-phosphogluconate aldolase, EC 4.1.3.16
   4-Hydroxy-2-oxoglutarate => Pyruvate + Glyoxylate  (cytosol)

3. pyrroline-5-carboxylate reductase (m), EC 1.5.1.2
   2 H+ + NADH + 1-Pyrroline-5-carboxylate => NAD+ + L-Proline  (cytosol)
   Genes: PAS_chr4_0398

4. L-Proline,2-oxoglutarate:oxygen oxidoreductase (4-hydroxylating) (ER), EC 1.14.11.2
   2-Oxoglutarate + Oxygen + L-Proline <=> CO2 + Succinate + trans-4-Hydroxy-L-proline  (cytosol)

5. puta3, EC 1.5.1.12
   H2O + NAD+ + L-Glutamate 5-semialdehyde <=> 2 H+ + NADH + L-Glutamate  (mitochondria)
   Genes: PAS_chr2-1_0853 or PAS_chr4_0254

6. L-glutamate 5-semialdehyde dehydratase (spontaneous)
   L-Glutamate 5-semialdehyde <=> H2O + H+ + 1-Pyrroline-5-carboxylate  (mitochondria)